One subsystem of Streptococcus_thermophilus_LMG18311 (SystemsBioinformatics/pub-data), a genome-scale metabolic model of Streptococcus thermophilus: 5 reactions and 1 gene.
The model file names no subsystems; reactions are grouped by the subsystem or pathway that their identifiers have in BiGG, VMH, KEGG or MetaCyc, so a group may be only a fragment of its pathway.

reaction | equation | compartment | EC | gene rule | PMID
L lysine transport inout via proton symport | L Lysine [extra_organism] + H [extra_organism] <=> L Lysine [cytosol] + H [cytosol] | several | - | - | -
L tyrosine transport inout via proton symport | H [extra_organism] + L Tyrosine [extra_organism] <=> H [cytosol] + L Tyrosine [cytosol] | several | - | - | -
L leucine transport inout via proton symport | H [extra_organism] + L Leucine [extra_organism] <=> L Leucine [cytosol] + H [cytosol] | several | - | stu1357 | -
L isoeucine transport inout via proton symport | L Isoleucine [extra_organism] + H [extra_organism] <=> H [cytosol] + L Isoleucine [cytosol] | several | - | stu1357 | -
L histidine transport in via proton symport | L Histidine [extra_organism] + H [extra_organism] <=> H [cytosol] + L Histidine [cytosol] | several | - | - | -

Subsystem: Transport, Vacuolar